Organism: Mus musculus
Category: Metabolic
Propagated by homology from PW025628

Description:
A triglyceride (TG, triacylglycerol, TAG, or triacylglyceride) is an ester derived from glycerol and three fatty acids. Triglycerides are the main constituents of body fat in humans and other animals, as well as vegetable fat. They are also present in the blood to enable the bidirectional transference of adipose fat and blood glucose from the liver, and are a major component of human skin oils. (Wikipedia) De novo biosynthesis of triglycerides is also known as the phosphatidic acid pathway, and it is mainly associated with the liver and adipose tissue. All membrane-localized enzymes are coloured dark green in the image. First, dihydroxyacetone phosphate (or glycerone phosphate) from glycolysis is used by the cytosolic enzyme glycerol-3-phosphate dehydrogenase [NAD(+)] to synthesize sn-glycerol 3-phosphate. Second, the mitochondrial outer membrane enzyme glycerol-3-phosphate acyltransferase esterifies an acyl-group to the sn-1 position of sn-glycerol 3-phosphate to form 1-acyl-sn-glycerol 3-phosphate (lysophosphatidic acid or LPA). The next three steps are localized to the endoplasmic reticulum membrane. The enzyme 1-acyl-sn-glycerol-3-phosphate acyltransferase converts LPA into phosphatidic acid (1,2-diacyl-sn-glycerol 3-phosphate) by esterifying an acyl-group to the sn-2 position of the glycerol backbone. Next, magnesium-dependent phosphatidate phosphatase catalyzes the conversion of phosphatidic acid into diacylglycerol. Last, the enzyme diacylglycerol O-acyltransferase synthesizes triacylglycerol from diacylglycerol and a fatty acyl-CoA.

Reactions among these elements:
1. Dihydroxyacetone phosphate + NADH => Glycerol 3-phosphate + NAD; enzyme: Glycerol-3-phosphate dehydrogenase [NAD(+)], cytoplasmic (Gpd1)
2. Arachidonyl-CoA + Glycerol 3-phosphate => Coenzyme A + LysoPA(20:4(5Z,8Z,11Z,14Z)/0:0); enzyme: Glycerol-3-phosphate acyltransferase (Gpam)
3. LysoPA(20:4(5Z,8Z,11Z,14Z)/0:0) + Stearoyl-CoA => Coenzyme A + PA(20:4(5Z,8Z,11Z,14Z)/18:0); enzyme: 1-Acyl-sn-glycerol-3-phosphate acyltransferase
4. PA(20:4(5Z,8Z,11Z,14Z)/18:0) + Water => DG(20:4(5Z,8Z,11Z,14Z)/18:0/0:0) + Phosphate; enzyme: Phosphatidate phosphatase
5. DG(20:4(5Z,8Z,11Z,14Z)/18:0/0:0) + Eicosapentaenoyl-CoA => TG(20:4(5Z,8Z,11Z,14Z)/18:0/20:5(5Z,8Z,11Z,14Z,17Z)) + Coenzyme A; enzyme: Diacylglycerol O-acyltransferase

Proteins:
Glycerol-3-phosphate dehydrogenase [NAD(+)], cytoplasmic (Gpd1, P13707); Glycerol-3-phosphate dehydrogenase [NAD(+)], cytoplasmic (Gpd1, Q5DTS5); Glycerol-3-phosphate acyltransferase; 1-acyl-sn-glycerol-3-phosphate acyltransferase

Genes in the diagram:
Gpam, Agpat1, Lpin1, Dgat1

Metabolites:
Arachidonyl-CoA; Coenzyme A; DG(20:4(5Z,8Z,11Z,14Z)/18:0/0:0); Dihydroxyacetone phosphate; Eicosapentaenoyl-CoA; Glycerol 3-phosphate; Hydrogen Ion; LysoPA(20:4(5Z,8Z,11Z,14Z)/0:0); NAD; NADH; PA(20:4(5Z,8Z,11Z,14Z)/18:0); Phosphate; Stearoyl-CoA; TG(20:4(5Z,8Z,11Z,14Z)/18:0/20:5(5Z,8Z,11Z,14Z,17Z)); Water

Pathway: De Novo Triacylglycerol Biosynthesis TG(20:4(5Z,8Z,11Z,14Z)/18:0/20:5(5Z,8Z,11Z,14Z,17Z)) (PW139553)